102618.7 (emmamglass/PATHGENN): One carbon pool by folate
Organism: Helicobacter pylori NCTC 11637 = CCUG 17874 = ATCC 43504 = JCM 12093
4 reactions and 4 genes.
The model file names no subsystems; reactions are grouped by the subsystem or pathway that their identifiers have in BiGG, VMH, KEGG or MetaCyc, so a group may be only a fragment of its pathway.
Identifiers like hpe:HPELS_02715 are KEGG genes, often of other species, which seem to stand in for this genome's matching genes.

1. 5-Formyltetrahydrofolate Cyclo-Ligase (rxn32228_c), EC 6.3.3.2
   5-Formyltetrahydrofolate + ATP => 5-10-Methenyltetrahydrofolate + ADP + Phosphate  (cytosol)
   Genes: hpe:HPELS_02715

2. Methenyltetrahydrofolate Cyclohydrolase (rxn35246_c), EC 3.5.4.9
   10-Formyltetrahydrofolate + H+ <=> H2O + 5-10-Methenyltetrahydrofolate  (cytosol)
   Genes: hey:MWE_0941

3. Methylenetetrahydrofolate Dehydrogenase (Nadp+) (rxn32777_c), EC 1.5.1.5
   NADPH + 5-10-Methenyltetrahydrofolate <=> NADP + 5-10-Methylenetetrahydrofolate  (cytosol)
   Genes: hey:MWE_0941

4. 10-Formyltetrahydrofolate:L-methionyl-tRNA N-formyltransferase (rxn30128_c), EC 2.1.2.9
   L-Methionyl-tRNA + 10-Formyltetrahydrofolate <=> N-Formylmethionyl-tRNA + H+ + Tetrahydrofolate  (cytosol)
   Genes: exm:U719_10860 or hcn:HPB14_05380

Genes: hpe:HPELS_02715, hey:MWE_0941, exm:U719_10860, hcn:HPB14_05380